A KEGG organism pathway
Organism: Neobacillus phoenicis (Prokaryotes > Bacteria > Bacilli > Neobacillus)
Genes are placed on KEGG's reference pathway by orthology. The organism may not use every step.
Only part of this genome's gene assignments is listed here.

[Reactions]
  L-Glutamate => L-Glutamyl-tRNA(Glu). tRNA(Glu) + L-Glutamate + ATP <=> L-Glutamyl-tRNA(Glu) + Diphosphate + AMP (R05578, EC 6.1.1.24). Catalysed by nondiscriminating glutamyl-tRNA synthetase: gltX (AA0X95_01810).
  L-Glutamyl-tRNA(Glu) => (S)-4-Amino-5-oxopentanoate. L-Glutamyl-tRNA(Glu) + NADPH + H+ <=> (S)-4-Amino-5-oxopentanoate + tRNA(Glu) + NADP+ (R04109, EC 1.2.1.70). Catalysed by glutamyl-tRNA reductase: hemA (AA0X95_09965).
  Uroporphyrinogen III => Coproporphyrinogen III. Uroporphyrinogen III <=> Coproporphyrinogen III + 4 CO2 (R03197, EC 4.1.1.37). Catalysed by uroporphyrinogen decarboxylase: hemE (AA0X95_23425).
  Malonyl-[acp] methyl ester => 3-Ketoglutaryl-[acp] methyl ester. Malonyl-[acp] methyl ester + Malonyl-[acyl-carrier protein] <=> 3-Ketoglutaryl-[acp] methyl ester + CO2 + Acyl-carrier protein (R10115, EC 2.3.1.179). Catalysed by 3-oxoacyl-[acyl-carrier-protein] synthase II: fabF (AA0X95_23070).
  Glutaryl-[acp] methyl ester => 3-Ketopimeloyl-[acp] methyl ester. Glutaryl-[acp] methyl ester + Malonyl-[acyl-carrier protein] <=> 3-Ketopimeloyl-[acp] methyl ester + CO2 + Acyl-carrier protein (R10119, EC 2.3.1.179). Catalysed by 3-oxoacyl-[acyl-carrier-protein] synthase II: fabF.
  6,7-Dimethyl-8-(D-ribityl)lumazine => Riboflavin. 2 6,7-Dimethyl-8-(D-ribityl)lumazine <=> Riboflavin + 5-Amino-6-(1-D-ribitylamino)uracil (R00066, EC 2.5.1.9). Catalysed by riboflavin synthase: ribE (AA0X95_18825).
  Orotate + 5-Phospho-alpha-D-ribose 1-diphosphate => Orotidine 5'-phosphate. Orotidine 5'-phosphate + Diphosphate <=> Orotate + 5-Phospho-alpha-D-ribose 1-diphosphate (R01870, EC 2.4.2.10). Catalysed by orotate phosphoribosyltransferase: pyrE (AA0X95_21375).
  N6-(1,2-Dicarboxyethyl)-AMP => AMP. N6-(1,2-Dicarboxyethyl)-AMP <=> Fumarate + AMP (R01083, EC 4.3.2.2). Catalysed by adenylosuccinate lyase: purB (AA0X95_00720).
  UMP <=> UDP. ATP + UMP <=> ADP + UDP (R00158, EC 2.7.4.22). Catalysed by uridylate kinase: pyrH (AA0X95_21100).
  D-Ribose 5-phosphate + D-Glyceraldehyde 3-phosphate + L-Glutamine => Pyridoxal phosphate. D-Ribose 5-phosphate + D-Glyceraldehyde 3-phosphate + L-Glutamine <=> Pyridoxal phosphate + L-Glutamate + 3 H2O + Orthophosphate (R10089, EC 4.3.3.6). Catalysed by pyridoxal 5'-phosphate synthase pdxS subunit: pdxS (AA0X95_02295).
  Phylloquinone => Phylloquinol. Phylloquinone + NADH + H+ <=> Phylloquinol + NAD+ (R03816, EC 1.6.5.2). Catalysed by NAD(P)H dehydrogenase (quinone): wrbA (AA0X95_03685).
  Menaquinone => Menaquinol. Menaquinone + H+ + NADH <=> Menaquinol + NAD+ (R02964, EC 1.6.5.2). Catalysed by NAD(P)H dehydrogenase (quinone): wrbA.
  Enzyme N6-(dihydrolipoyl)lysine <=> Enzyme N6-(lipoyl)lysine. Enzyme N6-(dihydrolipoyl)lysine + NAD+ <=> Enzyme N6-(lipoyl)lysine + NADH + H+ (R07618, EC 1.8.1.4). Catalysed by dihydrolipoyl dehydrogenase: lpdA (AA0X95_11475), lpdA (AA0X95_21885).
  L-Methionine => S-Adenosyl-L-methionine. Orthophosphate + Diphosphate + S-Adenosyl-L-methionine <=> ATP + L-Methionine + H2O (R00177, EC 2.5.1.6). Catalysed by S-adenosylmethionine synthetase: metK (AA0X95_09105).

The pathway described above: Biosynthesis of cofactors - Neobacillus phoenicis
KEGG pathway npg01240
Class: Pathway map

[Modules complete in this genome]
  Adenine ribonucleotide biosynthesis, IMP => ADP,ATP (M00049)
